Lipopolysaccharide Biosynthesis (SMP0412704)

Organism: Escherichia coli IAI1
Category: Metabolite Pathway / Metabolic

Summary
E. coli lipid A is synthesized on the cytoplasmic surface of the inner membrane. Starting with either the fructose 6-phosphate produced by glycolysis and pyruvate dehydrogenase or obtained from the interaction with D-fructose interacting with a mannose PTS permease. Fructose 6-phosphate interacts with L-glutamine through a D-fructose-6-phosphate aminotransferase resulting into a L-glutamic acid and a glucosamine 6-phosphate. The latter compound is isomerized through a phosphoglucosamine mutase resulting a glucosamine 1-phosphate. This compound is acetylated, interacting with acetyl-CoA through a bifunctional protein glmU resulting in a Coenzyme A, hydrogen ion and N-acetyl-glucosamine 1-phosphate. The latter interacts with UTP and hydrogen ion through the bifunctional protein glmU resulting in a pyrophosphate and a UDP-N-acetylglucosamine. UDP-N-acetylglucosamine iinteracts with (3R)-3-hydroxymyristoyl-[acp] through an UDP-N-acetylglucosamine acyltransferase resulting in a holo-[acp] and a UDP-3-O[(3R)-3-hydroxymyristoyl]-N-acetyl-alpha-D-glucosamine. The latter continues and reacts with water through UDP-3-O-acyl-N-acetylglucosamine deacetylase resulting in an acetic acid and UDP-3-O-(3-hydroxymyristoyl)-α-D-glucosamine. The latter compound interacts with (3R)-3-hydroxymyristoyl-[acp] through UDP-3-O-(R-3-hydroxymyristoyl)-glucosamine N-acyltransferase releasing a hydrogen ion, a holo-acp and UDP-2-N,3-O-bis[(3R)-3-hydroxytetradecanoyl]-α-D-glucosamine. The latter compound is hydrolase by interacting with water and a UDP-2,3-diacylglucosamine hydrolase resulting in UMP, hydrogen ion and 2,3-bis[(3R)-3-hydroxymyristoyl]-α-D-glucosaminyl 1-phosphate. The latter interacts with a UDP-2-N,3-O-bis[(3R)-3-hydroxytetradecanoyl]-α-D-glucosamine through a lipid A disaccharide synthase resulting in a release of UDP, hydrogen ion and a lipid A disaccharide. The lipid A disaccharide is phosphorylated by an ATP mediated tetraacyldisaccharide 4'-kinase resulting in the release of hydrogen ion and lipid IVA. A D-ribulose 5-phosphate is isomerized with D-arabinose 5-phosphate isomerase 2 resulting in a D-arabinose 5-phosphate. D-arabinose 5-phosphate interacts with water and phosphoenolpyruvic acid through a 3-deoxy-D-manno-octulosonate 8-phosphate synthase resulting in the release of phosphate and 3-deoxy-D-manno-octulosonate 8-phosphate. This compound interacts with water through a 3-deoxy-D-manno-octulosonate 8-phosphate phosphatase thus releasing a phosphate and a 3-deoxy-D-manno-octulosonate. The latter compound interacts with CTP through a 3-deoxy-D-manno-octulosonate cytidylyltransferase resulting in a pyrophosphate and CMP-3-deoxy-α-D-manno-octulosonate. CMP-3-deoxy-α-D-manno-octulosonate and lipid IVA interact with each other through a KDO transferase resulting in CMP, hydrogen ion and alpha-Kdo-(2-->6)-lipid IVA. The latter compound reacts with CMP-3-deoxy-α-D-manno-octulosonate through a KDO transferase resulting in a CMP, hydrogen ion, and a a-Kdo-(2->4)-a-Kdo-(2->6)-lipid IVA. The latter compound can either react with a palmitoleoyl-acp through a palmitoleoyl acyltransferase resulting in the release of a holo-acyl carriere protein and a Kdo2-palmitoleoyl-lipid IVa which in turn reacts with a myristoyl-acp through a myristoyl-acp dependent acyltransferase resulting in a release of a holo-acp and a Kdo2-lipid A, cold adapted, or it can interact with a dodecanoyl-[acp] lauroyl acyltransferase resulting in a holo-[acp] and a (KDO)2-(lauroyl)-lipid IVA. The latter compound reacts with a myristoyl-[acp] through a myristoyl-acyl carrier protein (ACP)-dependent acyltransferase resulting in a holo-[acp], (KDO)2-lipid A. The latter compound reacts with ADP-L-glycero-beta-D-manno-heptose through ADP-heptose:LPS heptosyltransferase I resulting hydrogen ion, ADP, heptosyl-KDO2-lipid A. The latter compound interacts with ADP-L-glycero-beta-D-manno-heptose through ADP-heptose:LPS heptosyltransferase II resulting in ADP, hydrogen ion and (heptosyl)2-Kdo2-lipid A. The latter compound UDP-glucose interacts with (heptosyl)2-Kdo2-lipid A resulting in UDP, hydrogen ion and glucosyl-(heptosyl)2-Kdo2-lipid A. Glucosyl-(heptosyl)2-Kdo2-lipid A (Escherichia coli) is phosphorylated through an ATP-mediated lipopolysaccharide core heptose (I) kinase resulting in ADP, hydrogen ion and glucosyl-(heptosyl)2-Kdo2-lipid A-phosphate. The latter compound interacts with ADP-L-glycero-beta-D-manno-heptose through a lipopolysaccharide core heptosyl transferase III resulting in ADP, hydrogen ion, and glucosyl-(heptosyl)3-Kdo2-lipid A-phosphate. The latter compound is phosphorylated through an ATP-driven lipopolysaccharide core heptose (II) kinase resulting in ADP, hydrogen ion and glucosyl-(heptosyl)3-Kdo2-lipid A-bisphosphate. The latter compound interacts with UDP-alpha-D-galactose through a UDP-D-galactose:(glucosyl)lipopolysaccharide-1,6-D-galactosyltransferase resulting in a UDP, a hydrogen ion and a galactosyl-glucosyl-(heptosyl)3-Kdo2-lipid A-bisphosphate. The latter compound interacts with UDP-glucose through a (glucosyl)LPS α-1,3-glucosyltransferase resulting in a hydrogen ion, a UDP and galactosyl-(glucosyl)2-(heptosyl)3-Kdo2-lipid A-bisphosphate. This compound then interacts with UDP-glucose through a UDP-glucose:(glucosyl)LPS α-1,2-glucosyltransferase resulting in UDP, a hydrogen ion and galactosyl-(glucosyl)3-(heptosyl)3-Kdo2-lipid A-bisphosphate. This compound then interacts with ADP-L-glycero-beta-D-manno-heptose through a lipopolysaccharide core biosynthesis; heptosyl transferase IV; probably hexose transferase resulting in a Lipid A-core. A lipid A-core is then exported into the periplasmic space by a lipopolysaccharide ABC transporter. The lipid A-core is then flipped to the outer surface of the inner membrane by the ATP-binding cassette (ABC) transporter, MsbA. An additional integral membrane protein, YhjD, has recently been implicated in LPS export across the IM. The smallest LPS derivative that supports viability in E. coli is lipid IVA. However, it requires mutations in either MsbA or YhjD, to suppress the normally lethal consequence of an incomplete lipid A . Recent studies with deletion mutants implicate the periplasmic protein LptA, the cytosolic protein LptB, and the IM proteins LptC, LptF, and LptG in the subsequent transport of nascent LPS to the outer membrane (OM), where the LptD/LptE complex flips LPS to the outer surface.

References
PMID 2824434